bin44.fa_assembly.RAST.mdl (vicru93/Community-scale-metabolic-modelling-in-AD): genome-scale metabolic model of an organism or community that the file does not name
File bin44.fa_assembly.RAST.mdl.xml in the GitHub repository vicru93/Community-scale-metabolic-modelling-in-AD.

The model has 868 reactions, 849 metabolites and 828 genes. Metabolites by compartment: cytosol 755, extracellular space 94.
The model file names no subsystems; reactions are grouped by the subsystem or pathway that their identifiers have in BiGG, VMH, KEGG or MetaCyc, so a group may be only a fragment of its pathway.

Subsystems (reactions, genes):
- Exchange and demand reactions: 96, 0
- Reactions with no subsystem: 80, 239
- Glycerophospholipid metabolism: 75, 14
- Purine metabolism: 57, 63
- Pyrimidine metabolism: 49, 67
- Transport: 45, 39
- Porphyrin and chlorophyll metabolism: 28, 27
- Galactose metabolism: 18, 22
- Glycine, serine and threonine metabolism: 18, 37
- Transport, Inner Membrane: 15, 18
- Histidine metabolism: 14, 9
- Cysteine and methionine metabolism: 13, 20
- Glycolysis / Gluconeogenesis: 13, 25
- Arginine and proline metabolism: 13, 20
- Terpenoid backbone biosynthesis: 12, 10
- Alanine, aspartate and glutamate metabolism: 12, 20
- Lipopolysaccharide biosynthesis: 12, 2
- Transport, extracellular: 11, 14
- Ubiquinone and other terpenoid-quinone biosynthesis: 11, 7
- Lysine biosynthesis: 10, 10
- Pentose phosphate pathway: 10, 11
- Peptidoglycan biosynthesis: 8, 10
- Fatty acid elongation: 8, 1
- Nicotinate and nicotinamide metabolism: 8, 18
- Pantothenate and CoA biosynthesis: 8, 6
- Fructose and mannose metabolism: 8, 13
- Fatty acid biosynthesis: 8, 4
- Citrate cycle (TCA cycle): 7, 10
- Murein Recycling: 7, 18
- Starch and sucrose metabolism: 7, 14
- Phenylalanine, tyrosine and tryptophan biosynthesis: 7, 10
- Propanoate metabolism: 7, 13
- One carbon pool by folate: 7, 8
- Transport, Outer Membrane Porin: 7, 7
- Valine, leucine and isoleucine biosynthesis: 7, 2
- Amino sugar and nucleotide sugar metabolism: 6, 12
- Inorganic Ion Transport and Metabolism: 6, 3
- Glyoxylate and dicarboxylate metabolism: 5, 8
- Alternate Carbon Metabolism: 5, 12
- Thiamine metabolism: 5, 6
- Cofactor and Prosthetic Group Biosynthesis: 5, 0
- Methane metabolism: 4, 10
- Folate biosynthesis: 4, 4
- Pyruvate metabolism: 4, 8
- Lysine degradation: 4, 6
- Transport, Mitochondrial: 4, 0
- Cell Envelope Biosynthesis: 3, 2
- Butanoate metabolism: 3, 7
- Valine, leucine and isoleucine degradation: 3, 1
- D-Glutamine and D-glutamate metabolism: 3, 6
- Nitrogen metabolism: 3, 0
- superpathway of chorismate metabolism: 3, 0
- Amino Acid Metabolism: 2, 4
- Cysteine Metabolism: 2, 4
- Taurine and hypotaurine metabolism: 2, 4
- Phenylalanine metabolism: 2, 7
- Riboflavin metabolism: 2, 1
- Murein Biosynthesis: 2, 12
- C5-Branched dibasic acid metabolism: 2, 6
- Tryptophan metabolism: 2, 2
- Glutathione metabolism: 2, 3
- D-Alanine metabolism: 2, 4
- Pentose and glucuronate interconversions: 2, 3
- Sulfur metabolism: 2, 1
- Glycerolipid metabolism: 2, 4
- long-chain fatty acid activation: 2, 2
- Nucleotide Salvage Pathway: 2, 2
- Vitamin B6 metabolism: 2, 2
- Fatty Acid Metabolism: 2, 0
- Synthesis and degradation of ketone bodies: 2, 0
- methylglyoxal degradation VI: 1, 2
- Biosynthesis of siderophore group nonribosomal peptides: 1, 2
- Benzoate degradation: 1, 2
- Transport, Endoplasmic Reticular: 1, 2
- Fatty Acid Degradation: 1, 1
- Selenoamino acid metabolism: 1, 4
- Cyanoamino acid metabolism: 1, 1
- Teichoic acid biosynthesis: 1, 2
- Carbon fixation in photosynthetic organisms: 1, 2
- Peptidoglycan Metabolism: 1, 2
- Purine and Pyrimidine Biosynthesis: 1, 2
- rubber biosynthesis: 1, 2
- molybdenum cofactor biosynthesis: 1, 2
- Tyrosine metabolism: 1, 2
- Citric Acid Cycle: 1, 8
- Methionine Metabolism: 1, 2
- vancomycin resistance I: 1, 2
- ophiobolin F biosynthesis: 1, 2
- Streptomycin biosynthesis: 1, 4
- TCA cycle: 1, 2
- Nucleotide Metabolism: 1, 2
- Aminobenzoate degradation: 1, 2
- 9-decynoate biosynthesis: 1, 2
- Cofactor and Prosthetic Group Metabolism: 1, 2
- sedoheptulose bisphosphate bypass: 1, 4
- Fatty acid activation: 1, 2
- Sphingolipid metabolism: 1, 2
- pyruvate fermentation to acetate and lactate I: 1, 2
- S-methyl-5'-thioadenosine degradation III: 1, 2
- L-ascorbate degradation I (bacterial, anaerobic): 1, 2
- ATP biosynthesis: 1, 6
- methylerythritol phosphate pathway I: 1, 2
- UDP-N-acetyl-beta-L-fucosamine biosynthesis: 1, 2
- thioredoxin pathway: 1, 2
- thiazole biosynthesis I (facultative anaerobic bacteria): 1, 2
- glycogen degradation I: 1, 2
- thiazole component of thiamine diphosphate biosynthesis I: 1, 4
- aminopropanol phosphate biosynthesis II: 1, 0
- Transport, Nuclear: 1, 0
- L-lysine degradation VII: 1, 0
- superpathway of (Kdo)2-lipid A biosynthesis: 1, 0
- Valine, leucine, and isoleucine metabolism: 1, 0
- L-lysine biosynthesis I: 1, 0
- Fatty acid oxidation: 1, 0
- Oxidative Phosphorylation: 1, 0
- pentose phosphate pathway (oxidative branch) I: 1, 0

Biomass reaction GramNegativeBiomass: 0.0121667 DNA + 0.544167 Protein + 0.191167 mRNA + 0.00160004 CoA + 0.00160004 ACP + 0.00160004 NAD + 0.00160004 NADP + 0.00160004 K+ + 0.00160004 Mg + 0.00160004 fe3 + 0.00160004 Ca2+ + 0.00160004 Cl- + 0.00160004 Co2+ + 0.00160004 Cu2+ + 0.00160004 FAD + 0.00160004 Fe2+ + 0.00160004 Mn2+ + 0.00160004 Sulfate + 0.00160004 Zn2+ + 0.00160004 Pyridoxal phosphate + 0.00160004 Riboflavin + 0.00160004 S-Adenosyl-L-methionine + 0.00160004 10-Formyltetrahydrofolate + 0.00160004 Tetrahydrofolate + 0.00160004 5-Methyltetrahydrofolate + 0.00160004 GSH + 0.00160004 Heme + 0.00160004 Siroheme + 0.00160004 Spermidine + 0.00160004 Putrescine + 0.00160004 TPP + 0.00160004 Ubiquinone-8 + 0.00160004 2-Demethylmenaquinone 8 + 0.00160004 Menaquinone 8 + 0.00160004 Calomide + 0.0248035 Stearoylcardiolipin (B. subtilis) + 0.0248035 Phosphatidylglycerol dioctadecanoyl + 0.0248035 phosphatidylethanolamine dioctadecanoyl + 0.0320793 Lauroyl-KDO2-lipid IV(A) + 0.0320793 Bactoprenyl diphosphate + 0.0320793 Peptidoglycan polymer (n subunits) + 40 ATP + 40 H2O => 0.00160004 apo-ACP + 39.9984 Phosphate + 0.00160004 Dimethylbenzimidazole + 0.00160004 Cobinamide + 0.0320793 Peptidoglycan polymer (n-1 subunits) + 40 ADP + 40 H+ + Biomass